# Biosynthesis of unsaturated fatty acids - Enterobacter sp. N18-03635
KEGG pathway enb01040
Organism: Enterobacter sp. N18-03635 (Prokaryotes > Bacteria > Enterobacteria > Enterobacter)
Genes are placed on KEGG's reference pathway by orthology. The organism may not use every step.
Class: Metabolism > Lipid metabolism

Reactions:
* Palmitoyl-CoA => Hexadecanoic acid. Palmitoyl-CoA + H2O <=> CoA + Hexadecanoic acid (R01274, EC 3.1.2.2, 3.1.2.20, 3.1.2.-). Catalysed by acyl-CoA thioesterase I: ELK40_05905; acyl-CoA thioesterase II: ELK40_05640; acyl-CoA thioesterase: yciA (ELK40_13075).

Compounds on the reference map, across all species:
Palmitoyl-CoA; Arachidonate; Hexadecanoic acid; Stearoyl-CoA; Oleoyl-CoA; (9Z)-Octadecenoic acid; Oleoyl-[acyl-carrier protein]; Octadecanoic acid; Linoleate; Eicosanoyl-CoA; Linoleoyl-CoA; Arachidonyl-CoA; gamma-Linolenoyl-CoA; Dihomo-gamma-linolenate; 8,11,14-Eicosatrienoyl-CoA; Octadecanoyl-[acyl-carrier protein]; Hexadecanoyl-[acp]; Icosanoic acid; (6Z,9Z,12Z)-Octadecatrienoic acid; (9Z,12Z,15Z)-Octadecatrienoic acid; (5Z,8Z,11Z,14Z,17Z)-Icosapentaenoic acid; (4Z,7Z,10Z,13Z,16Z,19Z)-Docosahexaenoic acid; Docosanoic acid; Erucic acid; Tetracosanoic acid; (15Z)-Tetracosenoic acid; Linoleoyl-[acyl-carrier protein]; alpha-Linolenoyl-ACP; (9Z,12Z,15Z)-Octadecatrienoyl-CoA; (6Z,9Z,12Z,15Z)-Octadecatetraenoyl-CoA; (8Z,11Z,14Z,17Z)-Icosatetraenoyl-CoA; (5Z,8Z,11Z,14Z,17Z)-Icosapentaenoyl-CoA; (7Z,10Z,13Z,16Z,19Z)-Docosapentaenoyl-CoA; (9Z,12Z,15Z,18Z,21Z)-Tetracosapentaenoyl-CoA; (6Z,9Z,12Z,15Z,18Z,21Z)-Tetracosahexaenoyl-CoA; (4Z,7Z,10Z,13Z,16Z,19Z)-Docosahexaenoyl-CoA; (7Z,10Z,13Z,16Z)-Docosatetraenoyl-CoA; (9Z,12Z,15Z,18Z)-Tetracosatetraenoyl-CoA; (6Z,9Z,12Z,15Z,18Z)-Tetracosapentaenoyl-CoA; (4Z,7Z,10Z,13Z,16Z)-Docosapentaenoyl-CoA; (11Z,14Z,17Z)-Icosatrienoyl-CoA; (11Z,14Z)-Icosadienoyl-CoA; (7Z,10Z,13Z,16Z,19Z)-Docosapentaenoic acid; Icosatrienoic acid; Icosadienoic acid; Icosenoic acid; Adrenic acid; Docosanoyl-CoA; Tetracosanoyl-CoA; Icosenoyl-CoA; Docosenoyl-CoA; Tetracosenoyl-CoA; (13Z,16Z)-Docosadienoic acid; (13Z,16Z)-Docosadienoyl-CoA; Ximenoyl-CoA; Palmitoleoyl-CoA; Cerotoyl-CoA; Montanoyl-CoA; (6Z,9Z)-Octadecadienoyl-CoA; (8Z,11Z)-Icosadienoyl-CoA; (5Z,8Z,11Z)-Icosatrienoyl-CoA; (7Z,10Z,13Z)-Docosatrienoyl-CoA; Sapienoyl-CoA; cis-Vaccenoyl-CoA; Paullinoyl-CoA; (11Z,14Z,17Z,20Z,23Z)-Hexacosapentaenoyl-CoA; (13Z,16Z,19Z,22Z,25Z)-Octacosapentaenoyl-CoA; (8Z,11Z,14Z,17Z,20Z,23Z)-Hexacosahexaenoyl-CoA; (10Z,13Z,16Z,19Z,22Z,25Z)-Octacosahexaenoyl-CoA; (11Z,14Z,17Z,20Z)-Hexacosatetraenoyl-CoA; (13Z,16Z,19Z,22Z)-Octacosatetraenoyl-CoA; (8Z,11Z,14Z,17Z,20Z)-Hexacosapentaenoyl-CoA; (10Z,13Z,16Z,19Z,22Z)-Octacosapentaenoyl-CoA; (6Z,9Z)-Hexadecadienoyl-CoA
